# Taurine and hypotaurine metabolism - Azospirillum brasilense Sp 7
KEGG pathway abf00430
Organism: Azospirillum brasilense Sp 7 (Prokaryotes > Bacteria > Alphaproteobacteria > Azospirillum)
The steps and any description are KEGG's general ones. This genome's genes are matched to them by orthology.
Class: Metabolism > Metabolism of other amino acids

[Phosphate acetyltransferase-acetate kinase pathway, acetyl-CoA => acetate (module M00579, complete in this genome)]
(1) Acetyl-CoA <=> Acetyl phosphate. Acetyl-CoA + Orthophosphate <=> CoA + Acetyl phosphate (R00230, EC 2.3.1.8). Catalysed by phosphate acetyltransferase: AMK58_03750, AMK58_24070, AMK58_25745, AMK58_26505.
(2) Acetyl phosphate <=> Acetate. ATP + Acetate <=> ADP + Acetyl phosphate (R00315, EC 2.7.2.1). Catalysed by acetate kinase: AMK58_03755, AMK58_24065, AMK58_26510.

[Further reactions]
Sulfoacetaldehyde => Acetyl phosphate + Sulfite. Sulfoacetaldehyde + Orthophosphate <=> Acetyl phosphate + Sulfite (R05651, EC 2.3.3.15). Catalysed by sulfoacetaldehyde acetyltransferase: AMK58_25690.
Sulfoacetyl-CoA => Sulfoacetaldehyde. Sulfoacetaldehyde + CoA + NADP+ <=> Sulfoacetyl-CoA + NADPH + H+ (R09557, EC 1.2.1.81). Catalysed by sulfoacetaldehyde dehydrogenase: AMK58_25725.
L-Glutamate => 2-Oxoglutarate. L-Glutamate + NAD+ + H2O <=> 2-Oxoglutarate + Ammonia + NADH + H+ (R00243, EC 1.4.1.2). Catalysed by glutamate dehydrogenase: AMK58_02140.
Taurine => 5-L-Glutamyl-taurine. (5-L-Glutamyl)-peptide + Taurine <=> Peptide + 5-L-Glutamyl-taurine (R01687, EC 2.3.2.2). Catalysed by gamma-glutamyltranspeptidase / glutathione hydrolase: AMK58_10740, AMK58_12630, AMK58_25040.
L-Alanine <=> Pyruvate. L-Alanine + NAD+ + H2O <=> Pyruvate + Ammonia + NADH + H+ (R00396, EC 1.4.1.1). Catalysed by alanine dehydrogenase: AMK58_07500.

[Modules complete in this genome]
Phosphate acetyltransferase-acetate kinase pathway, acetyl-CoA => acetate (M00579)
